2702.327 (emmamglass/bacterialvaginosis_interactions): Riboflavin metabolism
Organism: Gardnerella vaginalis
4 reactions and 3 genes.
The model file names no subsystems; reactions are grouped by the subsystem or pathway that their identifiers have in BiGG, VMH, KEGG or MetaCyc, so a group may be only a fragment of its pathway.
Gene identifiers with a prefix, such as clt:CM240_0372, appear to be sequence matches in KEGG and can belong to other species.

- 5-Amino-6--5-phosphoribitylaminouracil + H2O → 4--1-D-Ribitylamino-5-aminouracil + Phosphate in the cytosol. 5-amino-6-(5-phosphoribitylamino)uracil phosphatase (EC 3.1.3.-, 3.1.3.104), encoded by clt:CM240_0372.
- Riboflavin + ATP ⇌ ADP + FMN in the cytosol. ATP:riboflavin 5'-phosphotransferase (EC 2.7.1.26), encoded by sbr:SY1_23010 or gvh:HMPREF9231_1208.
- ATP + FMN → FAD + PPi in the cytosol. ATP:FMN adenylyltransferase (EC 2.7.7.2), encoded by sbr:SY1_23010 or gvh:HMPREF9231_1208.
- FAD + H2O → FMN + AMP + 2 H+ in the cytosol. FAD nucleotidohydrolase (EC 3.6.1.18, 3.6.1.9), no gene assigned.

Genes: clt:CM240_0372, sbr:SY1_23010, gvh:HMPREF9231_1208